Cecum.out.p_ctg.gfa.seq.fa.len.circular.fa.152 (ParkinsonLab/ChickenGIT_modeling): L-histidine biosynthesis
Organism: an organism or community that the file does not name
11 reactions and 8 genes.

- ATP + PRPP => H+ + PPi + Phosphoribosyl-ATP in the cytosol. 1-(5-phospho-D-ribosyl)-ATP:diphosphate phospho-alpha-D-ribosyl-transferase (EC 2.4.2.17), encoded by Cecum_out_p_ctg_gfa_seq_fa_len_circular__590928_590326. KEGG R01071; MetaNetX MNXR96132.
- H2O + Phosphoribosyl-ATP => 2 H+ + PPi + Phosphoribosyl-AMP in the cytosol. Phosphoribosyl-ATP pyrophosphohydrolase (EC 3.6.1.31), encoded by Cecum_out_p_ctg_gfa_seq_fa_len_circular__585282_584674. KEGG R04035; MetaNetX MNXR103155.
- H2O + Phosphoribosyl-AMP <=> phosphoribosylformiminoaicar-phosphate in the cytosol. 1-(5-phospho-D-ribosyl)-AMP 1,6-hydrolase (EC 3.5.4.19), encoded by Cecum_out_p_ctg_gfa_seq_fa_len_circular__585282_584674. KEGG R04037; MetaNetX MNXR103154.
- H+ + phosphoribosylformiminoaicar-phosphate <=> phosphoribulosylformimino-AICAR-phosphate in the cytosol. N-(5'-Phospho-D-ribosylformimino)-5-amino-1- (5''-phospho-D-ribosyl)-4-imidazolecarboxamide ketol-isomerase (EC 5.3.1.16), encoded by Cecum_out_p_ctg_gfa_seq_fa_len_circular__586752_586036. KEGG R04640; MetaNetX MNXR103169.
- 2 H+ + L-Glutamate + D-erythro-imidazol-glycerol-phosphate + AICAR <=> L-Glutamine + phosphoribulosylformimino-AICAR-phosphate in the cytosol. Imidazole-glycerol-3-phosphate synthase (EC 4.3.2.10), encoded by Cecum_out_p_ctg_gfa_seq_fa_len_circular__586034_585282. KEGG R04558; MetaNetX MNXR100811.
- H2O + L-histidinol-phosphate => Phosphate + L-Histidinol in the cytosol. L-Histidinol-phosphate phosphohydrolase (EC 3.1.3.15), encoded by Cecum_out_p_ctg_gfa_seq_fa_len_circular__1983135_1983929. KEGG R03013; MetaNetX MNXR100642.
- H2O + 2 NAD + L-Histidinol => 3 H+ + 2 NADH + L-Histidine in the cytosol. L-Histidinol:NAD+ oxidoreductase (EC 1.1.1.23), encoded by Cecum_out_p_ctg_gfa_seq_fa_len_circular__590230_589043. KEGG R01158; MetaNetX MNXR100587.
- NAD + L-Histidinol <=> H+ + NADH + L-Histidinal in the cytosol. L-Histidinol:NAD+ oxidoreductase (EC 1.1.1.23), encoded by Cecum_out_p_ctg_gfa_seq_fa_len_circular__590230_589043. KEGG R03012; MetaNetX MNXR107887.
- H2O + NAD + L-Histidinal => 2 H+ + NADH + L-Histidine in the cytosol. L-Histidinal:NAD+ oxidoreductase (EC 1.1.1.23), encoded by Cecum_out_p_ctg_gfa_seq_fa_len_circular__590230_589043. KEGG R01163; MetaNetX MNXR106847.
- 2-Oxoglutarate + L-histidinol-phosphate <=> L-Glutamate + imidazole acetol-phosphate in the cytosol. 5-Amino-2-oxopentanoate:2-oxoglutarate aminotransferase (EC 2.6.1.9), encoded by Cecum_out_p_ctg_gfa_seq_fa_len_circular__589037_587994. KEGG R03243; MetaNetX MNXR95852.
- D-erythro-imidazol-glycerol-phosphate => H2O + imidazole acetol-phosphate in the cytosol. D-erythro-1-(Imidazol-4-yl)glycerol 3-phosphate hydro-lyase (EC 4.2.1.19), encoded by Cecum_out_p_ctg_gfa_seq_fa_len_circular__587979_587374. KEGG R03457; MetaNetX MNXR100813.